Organism: Rattus norvegicus
Category: Metabolite Pathway / Metabolic
Propagated by homology from SMP0021762

Description:
A triglyceride (TG, triacylglycerol, TAG, or triacylglyceride) is an ester derived from glycerol and three fatty acids. Triglycerides are the main constituents of body fat in humans and other animals, as well as vegetable fat. They are also present in the blood to enable the bidirectional transference of adipose fat and blood glucose from the liver, and are a major component of human skin oils. (Wikipedia) De novo biosynthesis of triglycerides is also known as the phosphatidic acid pathway, and it is mainly associated with the liver and adipose tissue. All membrane-localized enzymes are coloured dark green in the image. First, dihydroxyacetone phosphate (or glycerone phosphate) from glycolysis is used by the cytosolic enzyme glycerol-3-phosphate dehydrogenase [NAD(+)] to synthesize sn-glycerol 3-phosphate. Second, the mitochondrial outer membrane enzyme glycerol-3-phosphate acyltransferase esterifies an acyl-group to the sn-1 position of sn-glycerol 3-phosphate to form 1-acyl-sn-glycerol 3-phosphate (lysophosphatidic acid or LPA). The next three steps are localized to the endoplasmic reticulum membrane. The enzyme 1-acyl-sn-glycerol-3-phosphate acyltransferase converts LPA into phosphatidic acid (1,2-diacyl-sn-glycerol 3-phosphate) by esterifying an acyl-group to the sn-2 position of the glycerol backbone. Next, magnesium-dependent phosphatidate phosphatase catalyzes the conversion of phosphatidic acid into diacylglycerol. Last, the enzyme diacylglycerol O-acyltransferase synthesizes triacylglycerol from diacylglycerol and a fatty acyl-CoA.

Proteins:
Glycerol-3-phosphate dehydrogenase [NAD(+)], cytoplasmic (Gpd1, Q5I0F4)

Metabolites:
cis-Vaccenoyl-CoA; Coenzyme A; DG(18:1(11Z)/24:0/0:0); Dihydroxyacetone phosphate; Glycerol 3-phosphate; Hydrogen Ion; LysoPA(18:1(11Z)/0:0); NAD; NADH; PA(18:1(11Z)/24:0); Phosphate; Tetracosanoyl-CoA  ; TG(18:1(11Z)/24:0/18:1(11Z)); Water

Reactions among these elements:
1. Dihydroxyacetone phosphate + NADH => Glycerol 3-phosphate + NAD; enzyme: Glycerol-3-phosphate dehydrogenase [NAD(+)], cytoplasmic
2. cis-Vaccenoyl-CoA + Glycerol 3-phosphate => Coenzyme A + LysoPA(18:1(11Z)/0:0); enzyme: Glycerol-3-phosphate acyltransferase (Gpat2), glycerol-3-phosphate acyltransferase
3. LysoPA(18:1(11Z)/0:0) + Tetracosanoyl-CoA   => Coenzyme A + PA(18:1(11Z)/24:0); enzyme: 1-Acyl-sn-glycerol-3-phosphate acyltransferase
4. PA(18:1(11Z)/24:0) + Water => DG(18:1(11Z)/24:0/0:0) + Phosphate; enzyme: Phosphatidate phosphatase
5. DG(18:1(11Z)/24:0/0:0) + cis-Vaccenoyl-CoA => TG(18:1(11Z)/24:0/18:1(11Z)) + Coenzyme A; enzyme: Diacylglycerol O-acyltransferase

References:
PMID 15057822, PMID 22673903

Pathway: De Novo Triacylglycerol Biosynthesis TG(18:1(11Z)/24:0/18:1(11Z)) (SMP0171067)